Streptomycin biosynthesis in Deinococcus deserti VCD115
Subsystem of KBase model GCF_000020685.1, a genome-scale metabolic model of Deinococcus deserti VCD115. It holds 5 reactions and 8 genes.
The model file names no subsystems; reactions are grouped by the subsystem or pathway that their identifiers have in BiGG, VMH, KEGG or MetaCyc, so a group may be only a fragment of its pathway.

1. dTTP:alpha-D-glucose-1-phosphate thymidylyltransferase, EC 2.7.7.24
   Glucose-1-phosphate + TTP ⇌ PPi + dTDPglucose  (cytosol)
   Genes: DEIDE_RS11030 and DEIDE_RS11680 and DEIDE_RS14865
   KEGG R02328

2. dTDPglucose 4,6-hydro-lyase, EC 4.2.1.46
   dTDPglucose → H2O + dTDP-4-oxo-6-deoxy-D-glucose  (cytosol)
   Genes: DEIDE_RS11685
   KEGG R06513

3. dTDP-4-dehydro-6-deoxy-D-glucose 3,5-epimerase, EC 5.1.3.13
   dTDP-4-oxo-6-deoxy-D-glucose → dTDP-4-oxo-L-rhamnose  (cytosol)
   KEGG R06514

4. dTDP-6-deoxy-L-mannose:NADP+ 4-oxidoreductase, EC 1.1.1.133
   NADP + dTDP-rhamnose ⇌ NADPH + H+ + dTDP-4-oxo-L-rhamnose  (cytosol)
   Genes: DEIDE_RS11620 and DEIDE_RS14945
   KEGG R02777

5. 1D-myo-Inositol 3-phosphate phosphohydrolase, EC 3.1.3.25
   H2O + Inositol 3-phosphate → Phosphate + L-Inositol  (cytosol)
   Genes: DEIDE_RS09620 and DEIDE_RS07420
   KEGG R01187